One subsystem of ZS_bin_11_pep (JianfengLiu1/Biohydrogen_GEMs_iMeta), a genome-scale metabolic model of an organism or community that the file does not name: 4 reactions and 3 genes.
The model file names no subsystems; reactions are grouped by the subsystem or pathway that their identifiers have in BiGG, VMH, KEGG or MetaCyc, so a group may be only a fragment of its pathway.

1. Nicotinate-mononucleotide adenylyltransferase, EC 6.3.5.1
   ATP + Deamino-NAD+ + L-Glutamine + H2O => AMP + L-Glutamate + H+ + NAD+ + Diphosphate  (cytosol)
   Genes: ZS_bin_11_GM000708
   Rhea 24384, 24385; KEGG R00257; MetaNetX MNXR97678

2. Nicotinamide ribonucleotide phosphohydrolase, EC 3.1.3.-, 3.1.3.5
   H2O + NMN => Phosphate + N Ribosylnicotinamide  (cytosol)
   Genes: ZS_bin_11_GM000528
   Rhea 30815, 30816; KEGG R02323; MetaNetX MNXR101970

3. Purine nucleoside phosphorylase, EC 2.4.2.1
   Phosphate + N Ribosylnicotinamide <=> H+ + Nicotinamide + Alpha-D-Ribose 1-phosphate  (cytosol)
   Genes: ZS_bin_11_GM000894
   KEGG R02294; MetaNetX MNXR103048

4. 5'-nucleotidase, EC 3.1.3.-, 3.1.3.5
   H2O + Nicotinate D-ribonucleotide => Nicotinate D-ribonucleoside + Phosphate  (cytosol)
   Genes: ZS_bin_11_GM000528
   Rhea 30935, 30936; KEGG R03346; MetaNetX MNXR102027

Subsystem: NAD Metabolism